One subsystem of KBase model GCF_000014145.1, a genome-scale metabolic model of Cytophaga hutchinsonii ATCC 33406: 3 reactions and 7 genes.
The model file names no subsystems; reactions are grouped by the subsystem or pathway that their identifiers have in BiGG, VMH, KEGG or MetaCyc, so a group may be only a fragment of its pathway.

reaction | equation | compartment | EC | gene rule | PMID
ammonium-hydroxide:NADP+ oxidoreductase | 3 NADH + 5 H+ + Nitrite -> 2 H2O + 3 NAD + NH3 | cytosol | 1.6.6.-, 1.7.1.15, 1.7.1.4 | CHU_RS06480 and CHU_RS06485 and CHU_RS06425 | -
carbonate hydro-lyase (carbon-dioxide-forming) | H+ + H2CO3 <-> H2O + CO2 | cytosol | 4.2.1.1 | CHU_RS05085 and CHU_RS01550 and CHU_RS02605 and CHU_RS05080 | -
Nitrite reductase (NAD(P)H) | 3 NADPH + 5 H+ + Nitrite -> 2 H2O + 3 NADP + NH3 | cytosol | 1.7.1.4 | CHU_RS06485 or CHU_RS06480 | -

Genes: CHU_RS06480, CHU_RS06485, CHU_RS06425, CHU_RS05085, CHU_RS01550, CHU_RS02605, CHU_RS05080

Subsystem: Nitrogen metabolism